Glycolysis / Gluconeogenesis in Lactococcus cremoris subsp. cremoris MG1363
Subsystem of Lactococcus_lactis_subsp._cremoris_MG1363_GCF_000009425.1 (wupeng1998/PEAR), a genome-scale metabolic model of Lactococcus cremoris subsp. cremoris MG1363. It holds 28 reactions and 31 genes.
The model file names no subsystems; reactions are grouped by the subsystem or pathway that their identifiers have in BiGG, VMH, KEGG or MetaCyc, so a group may be only a fragment of its pathway.

- [Dihydrolipoyllysine-residue acetyltransferase] S-acetyldihydrolipoyllysine, S-Acetyldihydrolipoamide-E, Enzyme N6-(S-acetyldihydrolipoyl)lysine + CoA → Enzyme N6-(dihydrolipoyl)lysine, Dihydrolipoamide-E, [E2 protein]-N6-[(R)-dihydrolipoyl]-L-lysine, [Lipoyl-carrier protein E2]-N6-[(R)-dihydrolipoyl]-L-lysine + Acetyl-CoA in the cytosol. acetyl-CoA:enzyme N6-(dihydrolipoyl)lysine S-acetyltransferase, encoded by WP_011834175.1.
- Branching glycogen + Phosphate → D-Glucose 1-phosphate in the cytosol. Glycogen phosphorylase (EC 2.4.1.1), encoded by WP_011835635.1.
- ATP + D-Glucose 1-phosphate + H+ → ADPglucose + Diphosphate in the cytosol. Glucose-1-phosphate adenylyltransferase (EC 2.7.7.27), encoded by (WP_011835637.1 and WP_011835638.1) or (WP_011835021.1 and WP_011835021.1).
- ADPglucose → ADP + Glycogen + H+ in the cytosol. Glycogen synthase (ADPGlc) (EC 2.4.1.21), encoded by WP_011834250.1 and WP_014735107.1.
- Glycogen + Phosphate → D-Glucose 1-phosphate in the cytosol. Glycogen phosphorylase (EC 2.4.1.1), encoded by WP_011835633.1 and WP_011835635.1.
- D-Glucose 1-phosphate + H2O → D-Glucose + Phosphate in the cytosol. Glucose-1-phosphatase (EC 3.1.3.10, 3.1.3.22, 3.1.3.23, 3.1.3.50), encoded by WP_011835342.1.
- ATP + D-Glucose → ADP + D-Glucose 6-phosphate + H+ in the cytosol. Hexokinase (D-glucose:ATP) (EC 2.7.1.1, 2.7.1.2), spontaneous (no gene). Rhea 17827, 17828; KEGG R00299; MetaNetX MNXR100612.
- D-Glucose 6-phosphate ⇌ D-Fructose 6-phosphate in the cytosol. Glucose-6-phosphate isomerase (EC 5.3.1.9), encoded by WP_010906353.1.
- ATP + D-Fructose 6-phosphate → ADP + D-Fructose 1,6-bisphosphate + H+ in the cytosol. Phosphofructokinase (EC 2.7.1.11), encoded by WP_003131080.1 and WP_003131080.1.
- D-Fructose 1,6-bisphosphate ⇌ Dihydroxyacetone phosphate + Glyceraldehyde 3-phosphate in the cytosol. Fructose-bisphosphate aldolase (EC 4.1.2.13), encoded by WP_003131457.1.
- Dihydroxyacetone phosphate ⇌ Glyceraldehyde 3-phosphate in the cytosol. Triose-phosphate isomerase (EC 5.3.1.1), encoded by WP_011835282.1.
- Glyceraldehyde 3-phosphate + NAD+ + Phosphate ⇌ 3-Phospho-D-glyceroyl phosphate + H+ + NADH in the cytosol. Glyceraldehyde-3-phosphate dehydrogenase (EC 1.2.1.12, 1.2.1.59), encoded by WP_011834565.1 or WP_011677291.1.
- 3-Phospho-D-glyceroyl phosphate + H+ + NADPH → Glyceraldehyde 3-phosphate + NADP+ + Phosphate in the cytosol. Glyceraldehyde-3-phosphate dehydrogenase (NAD(P)+) (phosphorylating) (EC 1.2.1.13, 1.2.1.59), encoded by WP_011834565.1.
- 3-Phospho-D-glycerate + ATP ⇌ 3-Phospho-D-glyceroyl phosphate + ADP in the cytosol. Phosphoglycerate kinase (EC 2.7.2.3), encoded by WP_011834333.1 or WP_011835282.1.
- 3-Phospho-D-glyceroyl phosphate ⇌ 2 3 Disphospho D glycerate + H+ in the cytosol. Diphosphoglyceromutase (EC 5.4.2.4), encoded by WP_011675395.1.
- 2 3 Disphospho D glycerate + H2O → 3-Phospho-D-glycerate + Phosphate in the cytosol. Diphosphoglycerate phosphatase, encoded by WP_011675395.1.
- D-Glycerate 2-phosphate ⇌ 3-Phospho-D-glycerate in the cytosol. Phosphoglycerate mutase (EC 5.4.2.1, 5.4.2.11, 5.4.2.12), encoded by WP_011675395.1 or WP_011835413.1 or WP_011835671.1.
- 3-Phospho-D-glyceroyl phosphate + H2O → 3-Phospho-D-glycerate + H+ + Phosphate in the cytosol. Acylphosphatase (EC 3.6.1.7), encoded by WP_011834594.1.
- D-Fructose 1,6-bisphosphate + H2O → D-Fructose 6-phosphate + Phosphate in the cytosol. Fructose-bisphosphatase (EC 3.1.3.11), encoded by WP_011835342.1 or WP_011834341.1.
- Beta D glucose 6 phosphate ⇌ D-Fructose 6-phosphate in the cytosol. Glucose 6 phosphate isomerase (EC 5.3.1.9), encoded by WP_010906353.1.
- Alpha-D-glucose 6 phosphate ⇌ D-Fructose 6-phosphate in the cytosol. Glucose-6-phosphateisomerase,glycosome, encoded by WP_010906353.1.
- Branching glycogen → Glycogen in the cytosol. Glycogen debranching enzyme (bglycogen -> glycogen) (EC 2.4.1.18, 3.2.1.196), encoded by WP_011834250.1.
- D-Glycerate 2-phosphate ⇌ H2O + Phosphoenolpyruvate in the cytosol. Enolase (EC 4.2.1.11), encoded by WP_010905473.1.
- ADP + H+ + Phosphoenolpyruvate → ATP + Pyruvate in the cytosol. Pyruvate kinase (EC 2.7.1.40), encoded by WP_011835565.1 or WP_011835026.1.
- CoA + NAD+ + Pyruvate → Acetyl-CoA + CO2 + NADH in the cytosol. Pyruvate dehydrogenase (EC 1.2.1.51, 1.2.4.1, 1.8.1.4, 2.3.1.12), encoded by WP_011834174.1 and WP_011834175.1 and WP_011834176.1 and WP_011834177.1.
- L-Lactate + NAD+ ⇌ H+ + NADH + Pyruvate in the cytosol. L-lactate dehydrogenase (EC 1.1.1.27), encoded by WP_011834445.1 or WP_003131075.1.
- CoA + 2 Oxidized ferredoxin + Pyruvate → Acetyl-CoA + CO2 + 2 Reduced ferredoxin + H+ in the cytosol. Pyruvate-ferredoxin oxidoreductase (EC 1.2.7.1, 1.2.7.11), encoded by WP_011834489.1.
- H2O + Salicin 6-phosphate → 2-(Hydroxymethyl)phenol + D-Glucose 6-phosphate in the cytosol. 6-phospho-beta-glucosidase (EC 3.2.1.86), encoded by WP_011835307.1.

Genes: WP_011834175.1, WP_003131457.1, WP_011835342.1, WP_011834341.1, WP_011835633.1, WP_011835635.1, WP_011834250.1, WP_014735107.1, WP_011835637.1, WP_011835638.1, WP_011835021.1, WP_003131080.1, WP_010906353.1, WP_011835565.1, WP_011835026.1, WP_011835282.1, WP_011834565.1, WP_010905473.1, WP_011677291.1, WP_011834174.1, WP_011834176.1, WP_011834177.1, WP_011834333.1, WP_011675395.1, WP_011835413.1, WP_011835671.1, WP_011835307.1, WP_011834445.1, WP_003131075.1, WP_011834489.1, WP_011834594.1